One subsystem of SRR9220731.asm1 (Gibbons-Lab/2021_microbiome_course_data), a genome-scale metabolic model of an organism or community that the file does not name: 5 reactions and 4 genes.
The model file names no subsystems; reactions are grouped by the subsystem or pathway that their identifiers have in BiGG, VMH, KEGG or MetaCyc, so a group may be only a fragment of its pathway.

reaction | equation | compartment | EC | gene rule | PMID
L-aminoadipate-semialdehyde dehydrogenase (NADH) | L 2 Aminoadipate 6 semialdehyde + H2O + NAD+ → L 2 Aminoadipate + 2 H+ + NADH | cytosol | 1.2.1.31 | - | -
2 aminoadipate transaminase | 2 Oxoadipate + L-Glutamate ⇌ L 2 Aminoadipate + 2-Oxoglutarate | cytosol | 2.6.1.39 | k141_12_48 or k141_24_20 or k141_64_150 | -
5-aminopentanoate:2-oxoglutarate aminotransferase | 5-Aminopentanoate + 2-Oxoglutarate ⇌ L-Glutamate + 5-Oxopentanoate | cytosol | 2.6.1.48 | - | -
Glutarate-semialdehyde:NAD+ oxidoreductase | H2O + NAD+ + 5-Oxopentanoate ⇌ Glutarate + 2 H+ + NADH | cytosol | 1.2.1.20 | - | -
Glutaryl-CoA synthetase | ATP + CoA + Glutarate → ADP + Glutaryl-CoA mitochondria + Phosphate | cytosol | 6.2.1.6 | k141_12_28 | -

Subsystem: Lysine metabolism